Histidine metabolism in an organism or community that the file does not name
Subsystem of 17522 (SBRG/Pseudomonas_putida_GEMs), a genome-scale metabolic model of an organism or community that the file does not name. It holds 18 reactions and 18 genes.
The model file names no subsystems; reactions are grouped by the subsystem or pathway that their identifiers have in BiGG, VMH, KEGG or MetaCyc, so a group may be only a fragment of its pathway.

- ATP + Alpha-D-Ribose 5-phosphate ⇌ AMP + H+ + 5-Phospho-alpha-D-ribose 1-diphosphate in the cytosol. phosphoribosylpyrophosphate synthetase (EC 2.7.6.1), encoded by PP_0722. MetaNetX MNXR103215.
- ATP + 5-Phospho-alpha-D-ribose 1-diphosphate → Diphosphate + 1-(5-Phosphoribosyl)-ATP in the cytosol. ATP phosphoribosyltransferase (EC 2.4.2.17), encoded by PP_0965 and PP_4890.
- H2O + 1-(5-Phosphoribosyl)-ATP → H+ + Diphosphate + 1-(5-Phosphoribosyl)-AMP in the cytosol. phosphoribosyl ATP pyrophosphatase (EC 3.6.1.31), encoded by PP_5015 or 12633_05137.
- H2O + 1-(5-Phosphoribosyl)-AMP → 1-(5-Phosphoribosyl)-5-[(5-phosphoribosylamino)methylideneamino]imidazole-4-carboxamide in the cytosol. phosphoribosyl AMP cyclohydrolase (EC 3.5.4.19), encoded by PP_5014.
- 1-(5-Phosphoribosyl)-5-[(5-phosphoribosylamino)methylideneamino]imidazole-4-carboxamide ⇌ 5-[(5-phospho-1-deoxyribulos-1-ylamino)methylideneamino]-1-(5-phosphoribosyl)imidazole-4-carboxamide in the cytosol. 1 5 phosphoribosyl 5 5 phosphoribosylamino methylideneamino imidazole 4 carboxamide isomerase (EC 5.3.1.16), encoded by PP_0292.
- L-Glutamine + 5-[(5-phospho-1-deoxyribulos-1-ylamino)methylideneamino]-1-(5-phosphoribosyl)imidazole-4-carboxamide → 5-Amino-1-(5-Phospho-D-ribosyl)imidazole-4-carboxamide + D-erythro-1-(Imidazol-4-yl)glycerol 3-phosphate + L-Glutamate + H+ in the cytosol. Imidazole glycerol 3 phosphate synthase (EC 2.4.2.-, 4.1.3.-, 4.3.2.), encoded by PP_0293 and PP_0290.
- D-erythro-1-(Imidazol-4-yl)glycerol 3-phosphate → H2O + 3-(Imidazol-4-yl)-2-oxopropyl phosphate in the cytosol. imidazoleglycerol phosphate dehydratase (EC 4.2.1.19), encoded by PP_0289.
- L-Glutamate + 3-(Imidazol-4-yl)-2-oxopropyl phosphate → 2-Oxoglutarate + L-Histidinol phosphate in the cytosol. histidinol phosphate transaminase (EC 2.6.1.9), encoded by PP_0967.
- H2O + L-Histidinol phosphate → L-Histidinol + Phosphate in the cytosol. histidinol phosphatase (EC 3.1.3.15), encoded by PP_0059.
- H2O + L-Histidinol + 2 NAD+ → 3 H+ + L-Histidine + 2 NADH in the cytosol. histidinol dehydrogenase (EC 1.1.1.23), encoded by PP_0966.
- L-Histidine → Ammonium + Urocanate in the cytosol. histidase (EC 4.3.1.3), encoded by PP_5032.
- H2O + Urocanate → 4-Imidazolone-5-propanoate in the cytosol. urocanase (EC 4.2.1.49), encoded by PP_5033.
- 4-Imidazolone-5-propanoate + H2O → N-Formimidoyl-L-glutamate + H+ in the cytosol. imidazolonepropionase (EC 3.5.2.7), encoded by 12633_05152.
- N-Formimidoyl-L-glutamate + H2O + H+ → N-Formyl-L-glutamate + Ammonium in the cytosol. N formimino L glutamate inimohydrolase (EC 3.5.3.13), encoded by PP_5036.
- N-Formyl-L-glutamate + H2O → Formate + L-Glutamate in the cytosol. N Formyl L glutamate amidohydrolase (EC 3.5.1.68), encoded by PP_5029.
- H2O + L-Histidinol + 2 NAD+ → 3 H+ + L-Histidine + 2 NADH in the cytosol. Histidinol dehydrogenase, cytosol (EC 1.1.1.23), encoded by PP_0966. MetaNetX MNXR101877.
- 1-(5-Phosphoribosyl)-5-[(5-phosphoribosylamino)methylideneamino]imidazole-4-carboxamide → 5-[(5-phospho-1-deoxyribulos-1-ylamino)methylideneamino]-1-(5-phosphoribosyl)imidazole-4-carboxamide in the cytosol. 1-(5-phosphoribosyl)-5-[(5-phosphoribosylamino)methylideneamino]imidazole-4-carboxamide isomerase, (EC 5.3.1.16), encoded by PP_0292 or PP_0293.
- H2O + 1-(5-Phosphoribosyl)-AMP → 1-(5-Phosphoribosyl)-5-[(5-phosphoribosylamino)methylideneamino]imidazole-4-carboxamide in the cytosol. Phosphoribosyl-AMP cyclohydrolase, (EC 3.5.4.19), encoded by PP_5014.